Male whole body metabolic reconstruction, Harvey. (Digital-Metabolic-Twin-Centre/gpuGEM): Reactions with no subsystem (part 62 of 112)
Organism: Homo sapiens
29188 reactions and 1280 genes.

- Heart_h2o + Heart_nad + Heart_coa + Heart_fad + Heart_lnlncacoa => Heart_h + Heart_nadh + Heart_accoa + Heart_fadh2 + Heart_hexdtrcoa in the mitochondrion. Heart_FAOXC183C163m, encoded by ACADVL and HADHA and HADHB.
- Heart_h2o + Heart_nad + Heart_coa + Heart_hx2coa => Heart_h + Heart_nadh + Heart_accoa + Heart_btcoa in the mitochondrion. Heart_FAOXC61C4m, encoded by ECHS1 and HADH and ACAA2.
- Heart_h2o + Heart_nad + Heart_coa + Heart_fad + Heart_octe5coa => Heart_h + Heart_nadh + Heart_accoa + Heart_fadh2 + Heart_hexe3coa in the mitochondrion. Heart_FAOXC81C61m, encoded by ACADM and ECHS1 and HADH and ACAA2.
- Heart_hexe3coa => Heart_hx2coa in the mitochondrion. Heart_FAOXC61m, encoded by ECI1.
- Heart_h2o + Heart_nad + Heart_coa + Heart_fad + Heart_occoa => Heart_h + Heart_nadh + Heart_accoa + Heart_fadh2 + Heart_hxcoa in the mitochondrion. Heart_FAOXC8C6m, encoded by ACADM and ECHS1 and HADH and ACAA2.
- Heart_h2o + Heart_nad + Heart_coa + Heart_tddedi2coa => Heart_h + Heart_nadh + Heart_accoa + Heart_tdec4ecoa in the mitochondrion. Heart_FAOXTC122TC101m, encoded by ECHS1 and HADH and ACAA2.
- Heart_fad + Heart_tdec4ecoa => Heart_fadh2 + Heart_ctdecdcoa in the mitochondrion. Heart_FAOXTC101TC102m, encoded by ACADM.
- Heart_h2o + Heart_nad + Heart_coa + Heart_fad + Heart_ttetddcoa => Heart_h + Heart_nadh + Heart_accoa + Heart_fadh2 + Heart_tddedicoa in the mitochondrion. Heart_FAOXTC142TC122m, encoded by ACADVL and HADHA and HADHB.
- Heart_tddedicoa => Heart_tddedi2coa in the mitochondrion. Heart_FAOXTC122m, encoded by ECI1.
- Heart_h2o + Heart_nad + Heart_coa + Heart_fad + Heart_thexddcoa => Heart_h + Heart_nadh + Heart_accoa + Heart_fadh2 + Heart_ttetddcoa in the mitochondrion. Heart_FAOXTC162TC142m, encoded by ACADVL and HADHA and HADHB.
- Heart_h2o + Heart_fad + Heart_ttetddcoa => Heart_fadh2 + Heart_3ttetddcoa in the mitochondrion. Heart_FAOXC142C142OHm, encoded by ACADVL and HADHA.
- Heart_h2o + Heart_nad + Heart_coa + Heart_fad + Heart_lneldccoa => Heart_h + Heart_nadh + Heart_accoa + Heart_fadh2 + Heart_thexddcoa in the mitochondrion. Heart_FAOXTC182TC162m, encoded by ACADVL and HADHA and HADHB.
- Heart_h2o + Heart_fad + Heart_thexddcoa => Heart_fadh2 + Heart_3thexddcoa in the mitochondrion. Heart_FAOXC162C162OHm, encoded by ACADVL and HADHA.
- Heart_h2o + Heart_nad + Heart_coa + Heart_dmnoncoa => Heart_h + Heart_nadh + Heart_accoa + Heart_dmhptcoa in the mitochondrion. Heart_FAOXC11, encoded by ACADM.
- 6 Heart_h2o + 6 Heart_nad + 6 Heart_coa + 6 Heart_fad + Heart_ptdcacoa => 6 Heart_h + 6 Heart_nadh + 6 Heart_accoa + Heart_ppcoa + 6 Heart_fadh2 in the mitochondrion. Heart_FAOXC150m, encoded by ACADS or ACADM.
- 7 Heart_h2o + 7 Heart_nad + 7 Heart_coa + 7 Heart_fad + Heart_hpdcacoa => 7 Heart_h + 7 Heart_nadh + 7 Heart_accoa + Heart_ppcoa + 7 Heart_fadh2 in the mitochondrion. Heart_FAOXC170m, encoded by ACADM.
- Heart_h2o + Heart_nad + Heart_coa + Heart_fad + Heart_undcoa => Heart_h + Heart_nadh + Heart_accoa + Heart_fadh2 + Heart_noncoa in the mitochondrion. Heart_FAOXC11C9m, encoded by ACADM and ECHS1 and HADH and ACAA2.
- Heart_h2o + Heart_nad + Heart_coa + Heart_fad + Heart_noncoa => Heart_h + Heart_nadh + Heart_accoa + Heart_fadh2 + Heart_hepcoa in the mitochondrion. Heart_FAOXC9C7m, encoded by ACADM and ECHS1 and HADH and ACAA2.
- Heart_h2o + Heart_nad + Heart_coa + Heart_fad + Heart_hepcoa => Heart_h + Heart_nadh + Heart_accoa + Heart_fadh2 + Heart_pentcoa in the mitochondrion. Heart_FAOXC7C5m, encoded by ACADM and ECHS1 and HADH and ACAA2.
- Heart_h2o + Heart_nad + Heart_coa + Heart_fad + Heart_pentcoa => Heart_h + Heart_nadh + Heart_accoa + Heart_ppcoa + Heart_fadh2 in the mitochondrion. Heart_FAOXC5C3x, encoded by ACADS and ECHS1 and HADH and ACAA2.
- Heart_h2o + Heart_nad + Heart_coa + Heart_fad + Heart_tridcoa => Heart_h + Heart_nadh + Heart_accoa + Heart_fadh2 + Heart_undcoa in the mitochondrion. Heart_FAOXC13C11m, encoded by ACADVL and HADHA and HADHB.
- Heart_h2o + Heart_nad + Heart_coa + Heart_fad + Heart_ptdcacoa => Heart_h + Heart_nadh + Heart_accoa + Heart_fadh2 + Heart_tridcoa in the mitochondrion. Heart_FAOXC15C13m, encoded by ACADVL and HADHA and HADHB.
- Heart_h2o + Heart_nad + Heart_coa + Heart_fad + Heart_hpdcacoa => Heart_h + Heart_nadh + Heart_accoa + Heart_fadh2 + Heart_ptdcacoa in the mitochondrion. Heart_FAOXC17C15m, encoded by ACADVL and HADHA and HADHB.
- Heart_h2o + Heart_fum <=> Heart_mal_L in the mitochondrion. Heart_FUMm, encoded by FH.
- Heart_nad + Heart_mal_L => Heart_nadh + Heart_co2 + Heart_pyr in the mitochondrion. Heart_ME1m, encoded by ME2.
- Heart_pyr + Heart_atp + Heart_hco3 => Heart_h + Heart_adp + Heart_pi + Heart_oaa in the mitochondrion. Heart_PCm, encoded by PC or PC.
- Heart_akg + Heart_ala_L <=> Heart_glu_L + Heart_pyr in the mitochondrion. Heart_r0081, encoded by GPT2 or GPT.
- Heart_akg + Heart_orn <=> Heart_glu_L + Heart_glu5sa in the mitochondrion. Heart_ORNTArm, encoded by OAT.
- Heart_akg + Heart_phe_L <=> Heart_glu_L + Heart_phpyr in the mitochondrion. Heart_PHETA1m, encoded by TAT or GOT2.
- Heart_akg + Heart_tyr_L <=> Heart_34hpp + Heart_glu_L in the mitochondrion. Heart_TYRTAm, encoded by TAT or GOT2.
- Heart_akg + Heart_val_L <=> Heart_glu_L + Heart_3mob in the mitochondrion. Heart_VALTAm, encoded by BCAT2.
- Heart_h2o + Heart_gln_L => Heart_glu_L + Heart_nh4 in the mitochondrion. Heart_GLUNm, encoded by GLS or GLS2 or GLS2.
- Heart_h2o + Heart_nad + Heart_lald_L => 2 Heart_h + Heart_nadh + Heart_lac_L in the mitochondrion. Heart_LCADim, encoded by ALDH6A1 or ALDH5A1 or ALDH4A1 or ALDH18A1 or ALDH2 or ALDH5A1 or ALDH1B1 or ALDH4A1.
- Heart_cit <=> Heart_h2o + Heart_HC00342 in the mitochondrion. Heart_r0317, encoded by ACO2 or ACO1.
- Heart_h2o + Heart_3hpcoa => Heart_h + Heart_coa + Heart_3hpp in the mitochondrion. Heart_r0596, encoded by HIBCH.
- Heart_nad + Heart_3hpp => Heart_h + Heart_nadh + Heart_msa in the mitochondrion. Heart_r0365, no gene assigned.
- Heart_h2o + Heart_hdd2coa => Heart_HC01397 in the mitochondrion. Heart_r0716, encoded by HADHA and EHHADH and ECHS1.
- Heart_nad + Heart_HC01397 => Heart_h + Heart_nadh + Heart_3ohdcoa in the mitochondrion. Heart_r0714, encoded by HADHA and EHHADH and HADH.
- Heart_h2o + Heart_HC10856 => Heart_HC10857 in the mitochondrion. Heart_r1474, encoded by HADHA and EHHADH and ECHS1.
- Heart_nad + Heart_HC10857 => Heart_h + Heart_nadh + Heart_HC10858 in the mitochondrion. Heart_r1477, encoded by (HSD17B10 and EHHADH and HSD17B4) or (HADH and EHHADH and HSD17B4).
- Heart_h2o + Heart_CE5120 <=> Heart_CE4790 in the mitochondrion. Heart_RE3004M, encoded by ECHS1 or HADHA or EHHADH or HADHB.
- Heart_h2o + Heart_fad + Heart_pmtcoa => Heart_fadh2 + Heart_3hexdcoa in the mitochondrion. Heart_FAOXC16C16OHm, encoded by ACADVL and HADHA.
- Heart_h2o + Heart_fad + Heart_lnlccoa => Heart_fadh2 + Heart_3ocddcoa in the mitochondrion. Heart_FAOXC182C182OHm, encoded by ACADVL and HADHA.
- Heart_h2o + Heart_fad + Heart_stcoa => Heart_fadh2 + Heart_3hodcoa in the mitochondrion. Heart_FAOXC18C18OHm, encoded by ACADVL and HADHA.
- Heart_h2o + Heart_pgp_hs => Heart_pi + Heart_pglyc_hs in the mitochondrion. Heart_PGPP_hsc, no gene assigned.
- Heart_h2o + Heart_3hmbcoa => Heart_h + Heart_coa + Heart_2m3hbu in the mitochondrion. Heart_2M3HBUc, no gene assigned.
- Heart_h2o + Heart_cholcoads => Heart_HC01459 in the mitochondrion. Heart_HMR_1644, encoded by HSD17B4.
- Heart_nadp + Heart_mlthf <=> Heart_nadph + Heart_methf in the mitochondrion. Heart_MTHFDm, encoded by MTHFD1L or MTHFD2 or MTHFD1.
- Heart_fad + Heart_pro_L => Heart_h + Heart_fadh2 + Heart_1pyr5c in the mitochondrion. Heart_PROD2m, encoded by PRODH.
- Heart_fad + Heart_odecoa => Heart_fadh2 + Heart_HC10856 in the mitochondrion. Heart_r1472, encoded by ACADL.
- Heart_fad + Heart_dcsptn1coa => Heart_fadh2 + Heart_docohexcoa in the mitochondrion. Heart_FAOXC225C226m, encoded by ACADVL.
- Heart_fad + Heart_c226coa => Heart_fadh2 + Heart_docohepcoa in the mitochondrion. Heart_FAOXC226C227m, encoded by ACADVL.
- Heart_pmtcoa + Heart_q10 => Heart_hdd2coa + Heart_q10h2 in the mitochondrion. Heart_r0310, encoded by ACADVL or ACOX3 or ACADL or ACADM or ACOX1.
- Heart_o2 + Heart_arachdcoa => Heart_h2o2 + Heart_CE4795 in the mitochondrion. Heart_RE2985M, encoded by ACOX1.
- Heart_CE2432 <=> Heart_CE5117 in the mitochondrion. Heart_RE2999M, encoded by ECI1 or ECI2 or EHHADH.
- Heart_CE5117 <=> Heart_CE5118 in the mitochondrion. Heart_RE3000M, encoded by ECH1.
- Heart_o2 + Heart_CE0785 => Heart_h2o2 + Heart_CE2432 in the mitochondrion. Heart_RE2998M, encoded by ACOX1.
- 3 Heart_o2 + 2 Heart_pppg9 => 6 Heart_h2o + 2 Heart_ppp9 in the mitochondrion. Heart_PPPGOm, encoded by PPOX.
- Heart_fe2 + Heart_ppp9 => 2 Heart_h + Heart_pheme in the mitochondrion. Heart_FCLTm, encoded by FECH or FECH.
- Heart_o2 + Heart_CE5166 => Heart_h2o2 + Heart_cholcoads in the mitochondrion. Heart_RE3247M, encoded by ACOX1.
- Heart_o2 + Heart_akg + Heart_pro_L => Heart_co2 + Heart_succ + Heart_4hpro_LT in the mitochondrion. Heart_HMR_4777, encoded by P4HA2 or P4HA1 or P4HA3.
- Heart_q10 + Heart_succ => Heart_q10h2 + Heart_fum in the mitochondrion. Heart_r0509, encoded by SDHA and SDHB and SDHC and SDHD.
- Heart_icit => Heart_h2o + Heart_HC00342 in the mitochondrion. Heart_r0426, encoded by ACO2 or ACO1.
- Heart_h2o + Heart_cspg_a => Heart_Ser_Gly_Ala_X_Gly + Heart_cs_a in the compartment l. Heart_CSAPASEly, no gene assigned.
- Heart_h2o + Heart_cspg_b => Heart_Ser_Gly_Ala_X_Gly + Heart_cs_b in the compartment l. Heart_CSBPASEly, no gene assigned.
- Heart_h2o + Heart_cspg_e => Heart_Ser_Gly_Ala_X_Gly + Heart_cs_e in the compartment l. Heart_CSEPASEly, no gene assigned.
- Heart_atp + Heart_cytd => Heart_h + Heart_adp + Heart_cmp in the mitochondrion. Heart_CYTDK2m, no gene assigned.
- Heart_atp + Heart_for + Heart_thf => Heart_10fthf + Heart_adp + Heart_pi in the mitochondrion. Heart_FTHFLm, encoded by MTHFD1L or MTHFD1.
- Heart_paps + Heart_galside_hs => Heart_h + Heart_pap + Heart_sgalside_hs in the Golgi apparatus. Heart_GAL3ST11, encoded by GAL3ST1.
- Heart_h2o + Heart_f1a => Heart_gal + Heart_core6 in the compartment l. Heart_GALASE19ly, encoded by (CTSA and GLB1 and GALNS and NEU1) or (CTSA and GLB1).
- Heart_h2o + Heart_core6 => Heart_acgam + Heart_Tn_antigen in the compartment l. Heart_NAGLCAly, no gene assigned.
- Heart_udpacgal + Heart_Ser_Thr => Heart_h + Heart_udp + Heart_Tn_antigen in the Golgi apparatus. Heart_GALNTg, encoded by GALNT8 or GALNT12 or GALNT1 or GALNT9 or GALNT4 or GALNT10 or GALNT13 or GALNT6 or GALNT15 or GALNT5 or GALNT10 or GALNT2 or GALNT7 or GALNT8 or GALNT14 or GALNT11 or GALNT3.
- Heart_uacgam + Heart_Tn_antigen => Heart_h + Heart_udp + Heart_core6 in the Golgi apparatus. Heart_CORE6GTg, encoded by GCNT1.
- Heart_udpgal + Heart_core6 => Heart_h + Heart_udp + Heart_f1a in the Golgi apparatus. Heart_N4Tg, no gene assigned.
- Heart_udpgal + Heart_Tn_antigen => Heart_h + Heart_udp + Heart_T_antigen in the Golgi apparatus. Heart_N3Tg, encoded by C1GALT1.
- Heart_T_antigen + Heart_uacgam => Heart_h + Heart_udp + Heart_core2 in the Golgi apparatus. Heart_CORE2GTg, encoded by GCNT3 or GCNT1 or GCNT4.
- Heart_core2 + Heart_cmpacna => Heart_h + Heart_cmp + Heart_ksii_core2_pre1 in the Golgi apparatus. Heart_S23T2g, encoded by ST3GAL4 or ST3GAL1 or ST3GAL2 or ST3GAL1.
- Heart_udpgal + Heart_ksii_core2_pre1 => Heart_h + Heart_udp + Heart_ksii_core2_pre2 in the Golgi apparatus. Heart_G14T2g, encoded by B4GALT3 or B4GALT1 or B4GALT2 or B4GALT2 or B4GALT5.
- Heart_uacgam + Heart_ksii_core2_pre2 => Heart_h + Heart_udp + Heart_ksii_core2_pre3 in the Golgi apparatus. Heart_AG13T1g, encoded by B4GAT1 or B3GNT2 or B3GNT7 or B3GNT8 or B3GNT8 or QTGAL or B3GNT3 or B3GNT2 or B3GNT4.
- Heart_udpgal + Heart_ksii_core2_pre3 => Heart_h + Heart_udp + Heart_ksii_core2_pre4 in the Golgi apparatus. Heart_G14T3g, encoded by B4GALT3 or B4GALT1 or B4GALT2 or B4GALT2 or B4GALT5.
- Heart_uacgam + Heart_ksii_core2_pre4 => Heart_h + Heart_udp + Heart_ksii_core2_pre5 in the Golgi apparatus. Heart_AG13T2g, encoded by B3GNT4 or B3GNT8 or B4GAT1 or QTGAL or B3GNT8 or B3GNT7 or B3GNT3 or B3GNT2 or B3GNT2.
- Heart_ksii_core2_pre5 + Heart_paps => Heart_h + Heart_ksii_core2_pre6 + Heart_pap in the Golgi apparatus. Heart_S6T1g, encoded by CHST5 or CHST2 or CHST5 or CHST4 or CHST6.
- Heart_udpgal + Heart_ksii_core2_pre6 => Heart_h + Heart_udp + Heart_ksii_core2_pre7 in the Golgi apparatus. Heart_G14T4g, encoded by B4GALT3 or B4GALT1 or B4GALT2 or B4GALT2 or B4GALT5.
- Heart_uacgam + Heart_ksii_core2_pre7 => Heart_h + Heart_udp + Heart_ksii_core2_pre8 in the Golgi apparatus. Heart_AG13T3g, encoded by B3GNT3 or B4GAT1 or B3GNT8 or B3GNT2 or B3GNT4 or B3GNT8 or B3GNT2 or B3GNT7 or QTGAL.
- Heart_ksii_core2_pre8 + Heart_paps => Heart_h + Heart_ksii_core2_pre9 + Heart_pap in the Golgi apparatus. Heart_S6T2g, encoded by CHST5 or CHST2 or CHST5 or CHST4 or CHST6.
- Heart_udpgal + Heart_ksii_core2_pre9 => Heart_h + Heart_udp + Heart_ksii_core2_pre10 in the Golgi apparatus. Heart_G14T5g, encoded by B4GALT5 or B4GALT1 or B4GALT2 or B4GALT2 or B4GALT3.
- Heart_ksii_core2_pre10 + Heart_paps => Heart_h + Heart_pap + Heart_ksii_core2 in the Golgi apparatus. Heart_S6T3g, encoded by CHST1 or CHST3.
- Heart_T_antigen + Heart_cmpacna => Heart_h + Heart_cmp + Heart_sT_antigen in the Golgi apparatus. Heart_S23Tg, encoded by ST3GAL1 or ST3GAL1.
- Heart_cmpacna + Heart_sT_antigen => Heart_h + Heart_cmp + Heart_dsT_antigen in the Golgi apparatus. Heart_NS26T2g, encoded by ST6GALNAC1.
- Heart_cmpacna + Heart_Tn_antigen => Heart_h + Heart_cmp + Heart_sTn_antigen in the Golgi apparatus. Heart_NS26Tg, encoded by ST6GALNAC1.
- Heart_udpgal + Heart_xser => Heart_h + Heart_udp + Heart_lxser in the Golgi apparatus. Heart_GALTg, encoded by B4GALT7.
- Heart_udpgal + Heart_lxser => Heart_h + Heart_udp + Heart_l2xser in the Golgi apparatus. Heart_GALT2g, encoded by B3GALT6.
- Heart_l2xser + Heart_udpglcur => Heart_h + Heart_udp + Heart_cs_hs_linkage in the Golgi apparatus. Heart_GLCATg, encoded by B3GAT1 or B3GAT2 or B3GAT1 or B3GAT3.
- Heart_udpacgal + Heart_cs_hs_linkage => Heart_h + Heart_udp + Heart_cs_pre in the Golgi apparatus. Heart_GALNACT1g, encoded by CSGALNACT1 or CSGALNACT2.
- 2 Heart_paps + Heart_cs_pre => 2 Heart_h + 2 Heart_pap + Heart_cs_a_b_e_pre1 in the Golgi apparatus. Heart_S4T1g, encoded by CHST14 or CHST11 or CHST13 or CHST12.
- Heart_cs_a_b_e_pre1 + Heart_udpglcur => Heart_h + Heart_udp + Heart_cs_a_b_pre2 in the Golgi apparatus. Heart_GLCAT2g, encoded by CHPF2 or (CHPF and CHSY1) or CHSY3.
- Heart_uacgam + Heart_cs_a_b_pre2 => Heart_h + Heart_udp + Heart_cs_a_b_pre3 in the Golgi apparatus. Heart_GALNACT2g, encoded by (CHPF and CHSY1) or CHSY3 or CSGALNACT2 or CSGALNACT1.
- Heart_paps + Heart_cs_a_b_pre3 => Heart_h + Heart_cspg_a + Heart_pap in the Golgi apparatus. Heart_S4T2g, encoded by CHST14 or CHST11 or CHST13 or CHST12.
- 2 Heart_paps + Heart_cs_pre => 2 Heart_h + 2 Heart_pap + Heart_cs_c_d_e_pre1 in the Golgi apparatus. Heart_S6T19g, encoded by CHST3 or CHST7.
- Heart_paps + Heart_cs_c_d_e_pre1 => Heart_h + Heart_pap + Heart_cs_d_pre2 in the Golgi apparatus. Heart_S2T1g, encoded by UST.
- Heart_udpglcur + Heart_cs_d_pre2 => Heart_h + Heart_udp + Heart_cs_d_pre3 in the Golgi apparatus. Heart_GLCAT4g, encoded by CHPF2 or (CHPF and CHSY1) or CHSY3.
- Heart_uacgam + Heart_cs_d_pre3 => Heart_h + Heart_udp + Heart_cs_d_pre4 in the Golgi apparatus. Heart_GALNACT4g, encoded by (CHPF and CHSY1) or CHSY3 or CSGALNACT2 or CSGALNACT1.
- Heart_paps + Heart_cs_d_pre4 => Heart_h + Heart_pap + Heart_cs_d_pre5 in the Golgi apparatus. Heart_S6T21g, encoded by CHST3 or CHST7.
- Heart_paps + Heart_cs_d_pre5 => Heart_h + Heart_cspg_d + Heart_pap in the Golgi apparatus. Heart_S2T2g, encoded by UST.
- Heart_uacgam + Heart_cs_hs_linkage => Heart_h + Heart_udp + Heart_hs_pre1 in the Golgi apparatus. Heart_GLCNACT1g, encoded by EXTL3 or EXTL2.
- Heart_udpglcur + Heart_hs_pre1 => Heart_h + Heart_udp + Heart_hs_pre2 in the Golgi apparatus. Heart_GLCAT6g, encoded by (EXT1 and EXT2) or (EXT1 and EXT2).
- Heart_uacgam + Heart_hs_pre2 => Heart_h + Heart_udp + Heart_hs_pre3 in the Golgi apparatus. Heart_GLCNACT2g, encoded by (EXT1 and EXT2) or EXTL3 or (EXT1 and EXT2) or EXTL1.
- Heart_udpglcur + Heart_hs_pre3 => Heart_h + Heart_udp + Heart_hs_pre4 in the Golgi apparatus. Heart_GLCAT7g, encoded by (EXT1 and EXT2) or (EXT1 and EXT2).
- Heart_uacgam + Heart_hs_pre4 => Heart_h + Heart_udp + Heart_hs_pre5 in the Golgi apparatus. Heart_GLCNACT3g, encoded by (EXT1 and EXT2) or EXTL3 or (EXT1 and EXT2) or EXTL1.
- Heart_udpglcur + Heart_hs_pre5 => Heart_h + Heart_udp + Heart_hs_pre6 in the Golgi apparatus. Heart_GLCAT8g, encoded by (EXT1 and EXT2) or (EXT1 and EXT2).
- Heart_uacgam + Heart_hs_pre6 => Heart_h + Heart_udp + Heart_hs_pre7 in the Golgi apparatus. Heart_GLCNACT4g, encoded by (EXT1 and EXT2) or EXTL3 or (EXT1 and EXT2) or EXTL1.
- Heart_udpglcur + Heart_hs_pre7 => Heart_h + Heart_udp + Heart_hs_pre8 in the Golgi apparatus. Heart_GLCAT9g, encoded by (EXT1 and EXT2) or (EXT1 and EXT2).
- Heart_uacgam + Heart_hs_pre8 => Heart_h + Heart_udp + Heart_hs_pre9 in the Golgi apparatus. Heart_GLCNACT5g, encoded by (EXT1 and EXT2) or EXTL3 or (EXT1 and EXT2) or EXTL1.
- 4 Heart_h2o + 4 Heart_paps + Heart_hs_pre9 => 4 Heart_h + 4 Heart_ac + 4 Heart_pap + Heart_hs_pre10 in the Golgi apparatus. Heart_GLCNACDASg, encoded by NDST4 or NDST1 or NDST3 or NDST2.
- Heart_hs_pre10 => Heart_hs_pre11 in the Golgi apparatus. Heart_GLCAE2g, encoded by GLCE.
- 2 Heart_paps + Heart_hs_pre11 => 2 Heart_h + 2 Heart_pap + Heart_hs_pre12 in the Golgi apparatus. Heart_S2T4g, encoded by HS2ST1.
- 3 Heart_paps + Heart_hs_pre12 => 3 Heart_h + 3 Heart_pap + Heart_hs_pre13 in the Golgi apparatus. Heart_S6T25g, encoded by HS6ST3 or HS6ST1 or HS6ST2 or HS6ST2.
- Heart_paps + Heart_hs_pre13 => Heart_h + Heart_pap + Heart_hs_pre14 in the Golgi apparatus. Heart_S3T1g, encoded by HS3ST1 or HS3ST4 or HS3ST5.
- Heart_paps + Heart_hs_pre14 => Heart_h + Heart_pap + Heart_hs_pre15 in the Golgi apparatus. Heart_S3T2g, encoded by HS3ST2 or HS3ST4 or HS3ST5.
- Heart_paps + Heart_hs_pre15 => Heart_h + Heart_pap + Heart_hspg in the Golgi apparatus. Heart_S3T3g, encoded by HS3ST4 or HS3ST3A1 or HS3ST3B1 or HS3ST6.
- Heart_h2o + Heart_hs_deg3 => Heart_acgam + Heart_hs_deg4 in the compartment l. Heart_GLCNACASE1ly, encoded by NAGLU.
- Heart_h2o + Heart_hs_deg4 => Heart_hs_deg5 + Heart_idour in the compartment l. Heart_IDOAASE1ly, encoded by IDUA.
- Heart_h2o + Heart_hs_deg8 => Heart_acgam + Heart_hs_deg9 in the compartment l. Heart_GLCNACASE2ly, encoded by NAGLU.
- Heart_h2o + Heart_hs_deg9 => Heart_glcur + Heart_hs_deg10 in the compartment l. Heart_GLCAASE1ly, encoded by GUSB.
- Heart_h2o + Heart_hs_deg14 => Heart_acgam + Heart_hs_deg15 in the compartment l. Heart_GLCNACASE3ly, encoded by NAGLU.
- Heart_h2o + Heart_hs_deg15 => Heart_h + Heart_so4 + Heart_hs_deg16 in the compartment l. Heart_S2TASE1ly, encoded by IDS or IDS.
- Heart_h2o + Heart_hs_deg16 => Heart_idour + Heart_hs_deg17 in the compartment l. Heart_IDOAASE2ly, encoded by IDUA.
- Heart_h2o + Heart_hs_deg20 => Heart_acgam + Heart_hs_deg21 in the compartment l. Heart_GLCNACASE4ly, encoded by NAGLU.
- Heart_h2o + Heart_hs_deg21 => Heart_h + Heart_so4 + Heart_hs_deg22 in the compartment l. Heart_S2TASE2ly, encoded by IDS or IDS.
- Heart_h2o + Heart_hs_deg22 => Heart_idour + Heart_hs_deg23 in the compartment l. Heart_IDOAASE3ly, encoded by IDUA.
- Heart_h2o + Heart_hspg => Heart_Ser_Gly_Ala_X_Gly + Heart_hs in the compartment l. Heart_HSPASEly, no gene assigned.
- Heart_ipdp <=> Heart_dmpp in the compartment x. Heart_IPDDIx, encoded by IDI1 or IDI2.
- Heart_dmpp + Heart_ipdp => Heart_ppi + Heart_grdp in the compartment x. Heart_DMATTx, encoded by FDPS.
- Heart_ipdp + Heart_grdp => Heart_ppi + Heart_frdp in the compartment x. Heart_GRTTx, encoded by FDPS.
- Heart_h2o + Heart_coa => Heart_pi + Heart_dpcoa in the compartment l. Heart_LAPCOAl, encoded by ACP2 or ACP3 or ACP6 or ACP5.
- Heart_gthrd + Heart_leuktrA4 => Heart_leuktrC4 in the endoplasmic reticulum. Heart_LTC4Sr, encoded by LTC4S or MGST3 or LTC4S or MGST2.
- Heart_h2o + Heart_leuktrC4 <=> Heart_glu_L + Heart_leuktrD4 in the endoplasmic reticulum. Heart_GGT5r, encoded by GGT5.
- Heart_h2o + Heart_amp => Heart_pi + Heart_adn in the compartment l. Heart_NTD7l, encoded by ACP2 or ACP3 or ACP6 or ACP5.
- Heart_h2o + Heart_pchol_hs => Heart_h + Heart_chol + Heart_pa_hs in the Golgi apparatus. Heart_PCHOLPg_hs, encoded by PLD1.
- Heart_prostgh2 <=> Heart_prostgd2 in the endoplasmic reticulum. Heart_PGDIr, encoded by PTGDS or HPGDS.
- Heart_prostgh2 <=> Heart_prostge2 in the endoplasmic reticulum. Heart_PGESr, encoded by PTGES2 or PTGES2 or PTGES or PTGES2 or PTGES or PTGES2.
- Heart_prostgh2 <=> Heart_prostgi2 in the endoplasmic reticulum. Heart_PGISr, encoded by PTGIS.
- Heart_7dhchsterol <=> Heart_pd3 in the cytosol. Heart_PVD3, no gene assigned.
- Heart_pd3 <=> Heart_vitd3 in the cytosol. Heart_VD3, no gene assigned.
- Heart_retinal <=> Heart_retinal_11_cis in the cytosol. Heart_RAI1, no gene assigned.
- Heart_retinol <=> Heart_retinol_cis_11 in the cytosol. Heart_RETI1, no gene assigned.
- Heart_atp + Heart_thymd => Heart_h + Heart_adp + Heart_dtmp in the mitochondrion. Heart_TMDK1m, encoded by TK2.
- Heart_atp + Heart_dtmp => Heart_adp + Heart_dtdp in the mitochondrion. Heart_DTMPKm, encoded by DTYMK.
- Heart_atp + Heart_dtdp => Heart_adp + Heart_dttp in the mitochondrion. Heart_NDPK4m, encoded by NME4.
- Heart_udpgal + Heart_glc_D => Heart_h + Heart_udp + Heart_lcts in the Golgi apparatus. Heart_UGALGTg, encoded by (LALBA and B4GALT1) or B4GALT2 or B4GALT2.
- Heart_bilirub + Heart_udpglcur <=> Heart_bilglcur + Heart_udp in the endoplasmic reticulum. Heart_UGT1A10r, encoded by UGT1A8.
- Heart_h2o + Heart_udp => Heart_h + Heart_pi + Heart_ump in the endoplasmic reticulum. Heart_NDP7er, encoded by CANT1 or ENTPD5 or ENTPD4.
- Heart_h + Heart_nadph + Heart_44mctr => Heart_nadp + Heart_44mzym in the endoplasmic reticulum. Heart_C14STRr, encoded by TM7SF2.
- 3 Heart_o2 + 3 Heart_h + 3 Heart_nadph + Heart_44mzym => 4 Heart_h2o + 3 Heart_nadp + Heart_4mzym_int1 in the endoplasmic reticulum. Heart_C4STMO1r, encoded by MSMO1.
- Heart_nadp + Heart_4mzym_int1 => Heart_h + Heart_nadph + Heart_co2 + Heart_4mzym_int2 in the endoplasmic reticulum. Heart_C3STDH1Pr, encoded by NSDHL.
- Heart_o2 + Heart_4mzym_int2 + Heart_nad => Heart_h + Heart_co2 + Heart_nadh + Heart_zym_int2 in the endoplasmic reticulum. Heart_C4STMO2r, encoded by MSMO1 or NSDHL.
- Heart_h + Heart_nadph + Heart_zym_int2 => Heart_nadp + Heart_zymst in the endoplasmic reticulum. Heart_C3STKR2r, encoded by HSD17B4.
- Heart_nadp + Heart_g6p <=> Heart_h + Heart_nadph + Heart_6pgl in the endoplasmic reticulum. Heart_G6PDH2rer, encoded by H6PD or G6PD.
- Heart_nad + Heart_g6p <=> Heart_h + Heart_nadh + Heart_6pgl in the endoplasmic reticulum. Heart_G6PDH1rer, encoded by H6PD.
- Heart_h2o + Heart_6pgl => Heart_h + Heart_6pgc in the endoplasmic reticulum. Heart_PGLer, encoded by H6PD.
- Heart_nadp + Heart_6pgc => Heart_nadph + Heart_co2 + Heart_ru5p_D in the endoplasmic reticulum. Heart_GNDer, encoded by PGD.
- Heart_h + Heart_nadph + Heart_estrone => Heart_nadp + Heart_estradiol in the endoplasmic reticulum. Heart_HSD17B7r, encoded by HSD17B7.
- Heart_o2 + Heart_h + Heart_nadph + Heart_estradiol => Heart_h2o + Heart_nadp + Heart_estriol in the endoplasmic reticulum. Heart_ESTRr, no gene assigned.
- Heart_h2o + 0.1 Heart_dolglcp_L => Heart_h + 0.1 Heart_dolp_L + Heart_glc_D in the endoplasmic reticulum. Heart_DOLGPP_Ler, no gene assigned.
- Heart_h2o + 0.1 Heart_dolp_L => Heart_pi + 0.1 Heart_dolichol_L in the endoplasmic reticulum. Heart_DOLPGT3_Ler, encoded by ALG10.
- 1.5 Heart_o2 + Heart_andrstrn + Heart_h + Heart_nadph => 2 Heart_h2o + Heart_nadp + Heart_eandrstrn in the endoplasmic reticulum. Heart_HSD17B9r, encoded by HSD17B7.
- Heart_h + Heart_nadh + Heart_eandrstrn => Heart_h2o + Heart_nad + Heart_andrstandn in the endoplasmic reticulum. Heart_HSD3B2r, encoded by HSD3B2.
- Heart_h + Heart_nadph + Heart_andrstandn <=> Heart_andrstrn + Heart_nadp in the endoplasmic reticulum. Heart_HSD3A2r, encoded by AKR1C4.
- Heart_nadp + Heart_lthstrl <=> Heart_h + Heart_nadph + Heart_chlstol in the endoplasmic reticulum. Heart_r0783, encoded by DHCR24.
- Heart_fadh2 + Heart_chlstol => Heart_fad + Heart_lthstrl in the endoplasmic reticulum. Heart_DHCR242r, encoded by DHCR24 or CYP7A1.
- Heart_o2 + Heart_h + Heart_nadph + Heart_lthstrl => Heart_7dhchsterol + 2 Heart_h2o + Heart_nadp in the endoplasmic reticulum. Heart_LSTO2r, encoded by SC5D or CYP7A1.
- Heart_h2o + Heart_ppi => Heart_h + 2 Heart_pi in the endoplasmic reticulum. Heart_PPAer, encoded by G6PC1 or G6PC3 or G6PC2.
- Heart_o2 + Heart_h + Heart_nadph + Heart_xol24oh => Heart_h2o + Heart_nadp + Heart_xoltri24 in the endoplasmic reticulum. Heart_P45039A1r, encoded by CYP39A1.
- Heart_h2o + Heart_coke => Heart_h + Heart_bz + Heart_egme in the endoplasmic reticulum. Heart_COKECBESr, encoded by CES2.
- Heart_o2 + Heart_h + Heart_nadph + Heart_chsterol => Heart_h2o + Heart_nadp + Heart_xol24oh in the endoplasmic reticulum. Heart_P45046A1r, encoded by CYP46A1.
- Heart_h2o + Heart_HC02025 => Heart_h + Heart_chsterol + Heart_lnlnca in the endoplasmic reticulum. Heart_r1181, encoded by LIPA or CEL.
- Heart_chsterol + Heart_lnlncgcoa => Heart_coa + Heart_HC02025 in the endoplasmic reticulum. Heart_r1169, encoded by SOAT1 or SOAT2.
- Heart_accoa + Heart_crn <=> Heart_coa + Heart_acrn in the endoplasmic reticulum. Heart_CSNATer, encoded by CRAT.
- Heart_crn + Heart_pmtcoa <=> Heart_coa + Heart_pmtcrn in the endoplasmic reticulum. Heart_r0434, encoded by CPT1A and CPT2.
- Heart_crn + Heart_arachdcoa <=> Heart_coa + Heart_arachdcrn in the endoplasmic reticulum. Heart_r0441, encoded by CPT1A and CPT2.
- Heart_atp + 8 Heart_h + Heart_coa + Heart_strdnc => Heart_amp + Heart_ppi + Heart_stcoa in the endoplasmic reticulum. Heart_r1253, encoded by ACSL4 or ACSL3 or ACSBG2 or SLC27A2 or ACSL1 or ACSL6 or ACSL5.
- Heart_coa + Heart_stcrn <=> Heart_crn + Heart_stcoa in the endoplasmic reticulum. Heart_HMR_2819, encoded by CRAT.
- Heart_crn + Heart_lnlccoa => Heart_coa + Heart_lnlccrn in the endoplasmic reticulum. Heart_r0438, encoded by CPT1A and CPT2.
- Heart_arachd + Heart_atp + Heart_coa => Heart_amp + Heart_ppi + Heart_arachdcoa in the endoplasmic reticulum. Heart_r1262, encoded by ACSL4 or ACSL3 or ACSBG2 or SLC27A2 or ACSL1 or ACSL6 or ACSL5.
- Heart_atp + Heart_coa + Heart_hexdiac => Heart_amp + Heart_ppi + Heart_hexdicoa in the endoplasmic reticulum. Heart_FAOXC16DCr, encoded by ACSL5.
- Heart_atp + Heart_coa + Heart_hdcea => Heart_amp + Heart_ppi + Heart_hdcoa in the endoplasmic reticulum. Heart_r1487, encoded by ACSL4 or ACSL3 or ACSBG2 or SLC27A2 or ACSL1 or ACSL6 or ACSL5.
- Heart_crn + Heart_hdcoa => Heart_coa + Heart_hdcecrn in the endoplasmic reticulum. Heart_r0444, encoded by CPT1A and CPT2.
- Heart_coa + Heart_lnlncgcrn <=> Heart_crn + Heart_lnlncgcoa in the endoplasmic reticulum. Heart_HMR_2886, encoded by CRAT.
- Heart_o2 + Heart_h + Heart_nadph + Heart_xol27oh => Heart_h2o + Heart_nadp + Heart_xoltri27 in the endoplasmic reticulum. Heart_P4507B12r, encoded by CYP7B1.
- Heart_h2o + Heart_pail_hs <=> Heart_h + Heart_pa_hs + Heart_inost in the endoplasmic reticulum. Heart_RE3273R, encoded by PLD1.
- Heart_o2 + Heart_h + Heart_nadph + Heart_sql => Heart_h2o + Heart_nadp + Heart_Ssq23epx in the endoplasmic reticulum. Heart_SQLEr, encoded by SQLE.
- Heart_Ssq23epx => Heart_lanost in the endoplasmic reticulum. Heart_LNSTLSr, encoded by LSS.
- 3 Heart_o2 + 2 Heart_h + 3 Heart_nadph + Heart_lanost => 4 Heart_h2o + 3 Heart_nadp + Heart_44mctr + Heart_for in the endoplasmic reticulum. Heart_r0781, encoded by CYP51A1.
- Heart_h + Heart_nadph + 2 Heart_frdp => Heart_nadp + 2 Heart_ppi + Heart_sql in the endoplasmic reticulum. Heart_SQLSr, encoded by FDFT1.
- Heart_o2 + Heart_h + Heart_nadph + Heart_estrone => Heart_h2o + Heart_nadp + Heart_C05300 in the endoplasmic reticulum. Heart_RE2235R, encoded by CYP1A1 or CYP1A2 or CYP2E1 or CYP3A4 or CYP2C8 or CYP2D6 or CYP2A6 or CYP19A1 or CYP2C9 or CYP4B1 or CYP2B6 or CYP3A5 or CYP2A7 or CYP3A7 or CYP2F1 or CYP2C18 or CYP2J2 or CYP4F8 or CYP1B1 or CYP2A13 or CYP4Z1 or CYP4X1 or CYP2S1 or CYP3A43 or CYP4F11 or CYP4F12.
- Heart_h + Heart_nadh + Heart_C05300 => Heart_nad + Heart_estriol in the endoplasmic reticulum. Heart_ESTR2r, no gene assigned.
- Heart_4mzym_int1 + Heart_nad => Heart_h + Heart_co2 + Heart_4mzym_int2 + Heart_nadh in the endoplasmic reticulum. Heart_C3STDH1r, encoded by NSDHL.
- Heart_h + Heart_udpglcur => Heart_co2 + Heart_udpxyl in the endoplasmic reticulum. Heart_HMR_4124, encoded by UXS1.
- Heart_udpxyl + Heart_Ser_Gly_Ala_X_Gly => Heart_h + Heart_udp + Heart_xser in the endoplasmic reticulum. Heart_XYLTer, encoded by XYLT1 or XYLT2.
- Heart_r5p <=> Heart_ru5p_D in the endoplasmic reticulum. Heart_r0249, encoded by RPIA.
- Heart_zymst => Heart_chlstol in the endoplasmic reticulum. Heart_EBP1r, encoded by EBP.
- Heart_bilirub + 2 Heart_udpglcur => Heart_bildglcur + 2 Heart_udp in the endoplasmic reticulum. Heart_UGT1A2r, encoded by UGT1A10 or UGT1A8 or UGT1A6 or UGT1A5 or UGT1A9 or UGT1A1 or UGT1A3 or UGT1A7 or UGT1A4.
- Heart_thbpt4acam <=> Heart_h2o + Heart_CE2705 in the nucleus. Heart_RE0830N, encoded by PCBD1 or PCBD2.
- Heart_CE5236 <=> Heart_CE2705 in the nucleus. Heart_RE2660N, encoded by PCBD1 or PCBD2.
- Heart_h2o + Heart_h + Heart_dcyt => Heart_nh4 + Heart_duri in the nucleus. Heart_DCYTDn, encoded by AICDA.
- Heart_h2o + Heart_ppi => Heart_h + 2 Heart_pi in the nucleus. Heart_PPAn, no gene assigned.
- Heart_h2o + Heart_pail45p_hs <=> Heart_pi + Heart_pail5p_hs in the nucleus. Heart_RE1447N, no gene assigned.
- Heart_h2o + Heart_pail5p_hs <=> Heart_pail_hs + Heart_pi in the nucleus. Heart_RE1448N, no gene assigned.
- Heart_thbpt4acam <=> Heart_h2o + Heart_CE5236 in the nucleus. Heart_RE1709N, encoded by PCBD1 or PCBD2.
- Heart_fad + Heart_lnlccoa <=> Heart_fadh2 + Heart_CE2434 in the compartment x. Heart_RE1516X, encoded by ACOX1 or ACOX3.
- Heart_h2o + Heart_CE2434 <=> Heart_CE2421 in the compartment x. Heart_RE1523X, encoded by EHHADH.
- Heart_nad + Heart_CE2421 <=> Heart_h + Heart_nadh + Heart_CE0713 in the compartment x. Heart_RE0512X, encoded by HSD17B4 or EHHADH.
- Heart_coa + Heart_CE0713 <=> Heart_accoa + Heart_CE0849 in the compartment x. Heart_RE1531X, encoded by ACAA1.
- Heart_fad + Heart_CE0849 <=> Heart_fadh2 + Heart_CE2433 in the compartment x. Heart_RE1517X, encoded by ACOX1 or ACOX3.
- Heart_h2o + Heart_CE2433 <=> Heart_CE2418 in the compartment x. Heart_RE1522X, encoded by EHHADH.
- Heart_nad + Heart_CE2418 <=> Heart_h + Heart_nadh + Heart_CE2422 in the compartment x. Heart_RE1525X, encoded by HSD17B4 or EHHADH.
- Heart_coa + Heart_CE2422 <=> Heart_accoa + Heart_CE0785 in the compartment x. Heart_RE1532X, encoded by ACAA1.
- Heart_fad + Heart_CE0785 => Heart_fadh2 + Heart_CE2432 in the compartment x. Heart_RE1518X, encoded by ACOX1 or ACOX3.
- Heart_h2o + Heart_CE2432 <=> Heart_CE2417 in the compartment x. Heart_RE1521X, encoded by EHHADH.
- Heart_nad + Heart_CE2417 <=> Heart_h + Heart_nadh + Heart_CE2424 in the compartment x. Heart_RE1526X, encoded by HSD17B4 or EHHADH.
- Heart_coa + Heart_CE2424 <=> Heart_accoa + Heart_C05280 in the compartment x. Heart_RE1533X, encoded by ACAA1.
- Heart_C05280 <=> Heart_C05279 in the compartment x. Heart_RE1573X, encoded by ECI2 or EHHADH.
- Heart_h2o + Heart_C05279 <=> Heart_CE2420 in the compartment x. Heart_RE1520X, encoded by EHHADH.
- Heart_nad + Heart_CE2420 <=> Heart_h + Heart_nadh + Heart_CE0693 in the compartment x. Heart_RE1527X, encoded by HSD17B4 or EHHADH.
- Heart_coa + Heart_CE0693 <=> Heart_accoa + Heart_dece4coa in the compartment x. Heart_RE1534X, encoded by ACAA1.
- 2 Heart_accoa => Heart_coa + Heart_aacoa in the compartment x. Heart_ACACT1x, encoded by KRT17.
- Heart_h + Heart_coa + Heart_hmgcoa <=> Heart_accoa + Heart_aacoa + Heart_h2o in the compartment x. Heart_r0463, encoded by HMGCS1.
- Heart_accoa + Heart_crn <=> Heart_coa + Heart_acrn in the compartment x. Heart_CSNATp, encoded by CRAT.
- Heart_coa + Heart_3odcoa => Heart_accoa + Heart_occoa in the compartment x. Heart_ACACT4p, encoded by ACAA1.
- Heart_coa + Heart_CE4793 <=> Heart_accoa + Heart_lnlncgcoa in the compartment x. Heart_RE2988X, encoded by ACAA1.
- Heart_coa + Heart_CE2439 <=> Heart_accoa + Heart_CE2440 in the compartment x. Heart_RE2989X, encoded by ACAA1.
- Heart_o2 + Heart_CE2440 => Heart_h2o2 + Heart_CE2441 in the compartment x. Heart_RE2994X, encoded by ACOX3 or ACOX2 or ACOX1.
- Heart_h + Heart_nadph + Heart_CE2441 <=> Heart_nadp + Heart_CE2442 in the compartment x. Heart_RE2993X, encoded by DECR2.
- Heart_CE2442 <=> Heart_CE2433 in the compartment x. Heart_RE2992X, encoded by ECI2 or EHHADH.
- Heart_nadp + Heart_icit => Heart_akg + Heart_co2 + Heart_nadph in the compartment x. Heart_ICDHyp, encoded by IDH1.
- Heart_o2 + Heart_akg + Heart_phytcoa => Heart_co2 + Heart_succ + Heart_phyt2ohcoa in the compartment x. Heart_PHYHx, encoded by PHYH.
- Heart_h2o + Heart_nadp + Heart_phyt2ohcoa => 2 Heart_h + Heart_nadph + Heart_prist + Heart_formcoa in the compartment x. Heart_FAOXC15NADPx, encoded by HACL1 and ALDH3A2.
- Heart_h + Heart_nadh + Heart_o2 + Heart_adrncoa => Heart_nad + 2 Heart_h2o + Heart_dcsptn1coa in the compartment x. Heart_DESAT22_1p, no gene assigned.
- 2 Heart_nad + 2 Heart_coa + 2 Heart_h2o + Heart_dcsptn1coa => 2 Heart_h + 2 Heart_nadh + 2 Heart_accoa + Heart_lnlncgcoa in the compartment x. Heart_FAOXC2251836x, encoded by (HSD17B4 and ACAA1 and ACOX1) or (ACOX1 and ACAA1 and EHHADH) or (ACOX1 and HSD17B4 and ACAA1) or (ACAA1 and ACOX1 and EHHADH).
- 2 Heart_h + Heart_coa + Heart_CE4820 <=> Heart_accoa + Heart_adrncoa in the compartment x. Heart_RE3158X, encoded by ACAA1.
- Heart_nad + Heart_coa + Heart_o2 + Heart_h2o + Heart_adrncoa => Heart_h + Heart_nadh + Heart_accoa + Heart_h2o2 + Heart_arachdcoa in the compartment x. Heart_FAOXC2242046x, encoded by (HSD17B4 and ACAA1 and ACOX1) or (ACOX1 and ACAA1 and EHHADH) or (ACAA1 and ACOX1 and EHHADH) or (ACOX1 and HSD17B4 and ACAA1).
- Heart_arachdcoa + Heart_crn => Heart_coa + Heart_arachdcrn in the compartment x. Heart_r0443, encoded by CPT1A and CPT2.
- Heart_coa + Heart_3oddcoa => Heart_accoa + Heart_dcacoa in the compartment x. Heart_ACACT5p, encoded by ACAA1.
- Heart_dcacoa + Heart_o2 => Heart_h2o2 + Heart_dc2coa in the compartment x. Heart_r1445, encoded by ACOX3 or ACOX1.
- Heart_h2o + Heart_dc2coa => Heart_3hdcoa in the compartment x. Heart_r0729, encoded by HADHA and EHHADH and ECHS1.
- Heart_nad + Heart_3hdcoa => Heart_h + Heart_nadh + Heart_3odcoa in the compartment x. Heart_r0727, encoded by HADHA and EHHADH and HADH.
- Heart_h + Heart_nadh + Heart_o2 + Heart_clpndcoa => Heart_nad + 2 Heart_h2o + Heart_c226coa in the compartment x. Heart_DESAT22_2p, no gene assigned.
- Heart_nad + Heart_coa + Heart_h2o + Heart_c226coa => Heart_h + Heart_nadh + Heart_accoa + Heart_tmndnccoa in the compartment x. Heart_FAOXC226205x, encoded by (HSD17B4 and ACAA1 and ACOX1) or (ACOX1 and HSD17B4 and ACAA1) or (ACAA1 and ACOX1 and EHHADH) or (ACOX1 and ACAA1 and EHHADH).
- Heart_h + Heart_malcoa => Heart_accoa + Heart_co2 in the compartment x. Heart_MCDp, encoded by MLYCD.
- Heart_h + Heart_HC01434 => Heart_akg + Heart_co2 in the compartment x. Heart_r0084, encoded by IDH1 or IDH2.
- Heart_nad + Heart_lac_L <=> Heart_h + Heart_nadh + Heart_pyr in the compartment x. Heart_r0173, encoded by LDHB or LDHA or LDHC.
- Heart_nad + Heart_glyc3p <=> Heart_h + Heart_nadh + Heart_dhap in the compartment x. Heart_r0202, encoded by GPD1.
- Heart_h + Heart_coa + Heart_arachd => Heart_h2o + Heart_arachdcoa in the compartment x. Heart_r0308, encoded by ACOT7 or ACOT2 or PPT1 or ACOT4 or ACOT1 or PPT2.
- Heart_o2 + Heart_arachdcoa => Heart_h2o2 + Heart_CE4795 in the compartment x. Heart_RE2985X, encoded by ACOX3 or ACOX2 or ACOX1.
- Heart_h + Heart_nadph + Heart_CE4795 <=> Heart_nadp + Heart_CE5116 in the compartment x. Heart_RE2996X, encoded by DECR2.
- Heart_CE5114 <=> Heart_CE5116 in the compartment x. Heart_RE3002X, encoded by ECI2 or EHHADH.
- Heart_nadp + Heart_icit <=> Heart_h + Heart_nadph + Heart_HC01434 in the compartment x. Heart_r0424, encoded by IDH1 or IDH2.
- 4 Heart_h + Heart_dcholcoa + Heart_ppcoa => Heart_coa + Heart_h2o + Heart_dhcholestancoa in the compartment x. Heart_r0698, encoded by (ACAA2 and HADHB) or (HADHB and ACAA1).
- Heart_coa + Heart_3otdcoa => Heart_accoa + Heart_ddcacoa in the compartment x. Heart_ACACT6p, encoded by ACAA1.
- Heart_ddcacoa + Heart_o2 => Heart_h2o2 + Heart_dd2coa in the compartment x. Heart_r1443, encoded by ACOX3 or ACOX1.
- Heart_h2o + Heart_dd2coa => Heart_3hddcoa in the compartment x. Heart_r0661, encoded by HADHA and EHHADH and ECHS1.
- Heart_nad + Heart_3hddcoa => Heart_h + Heart_nadh + Heart_3oddcoa in the compartment x. Heart_r0723, encoded by HADHA and EHHADH and HADH.
- Heart_nad + Heart_CE4791 <=> Heart_h + Heart_nadh + Heart_CE4793 in the compartment x. Heart_RE2987X, encoded by HSD17B4 or EHHADH.
- Heart_nad + Heart_CE2438 <=> Heart_h + Heart_nadh + Heart_CE2439 in the compartment x. Heart_RE2991X, encoded by HSD17B4 or EHHADH.
- Heart_nad + Heart_leuktrB4 <=> Heart_h + Heart_nadh + Heart_CE4990 in the compartment x. Heart_RE3010X, encoded by DHRS4.
- Heart_h + Heart_nadh + Heart_CE4990 <=> Heart_nad + Heart_CE5944 in the compartment x. Heart_RE3430X, no gene assigned.
- Heart_h + Heart_nadph + Heart_CE5944 <=> Heart_nadp + Heart_CE4988 in the compartment x. Heart_RE3432X, encoded by DHRS4.